# Cardiolipin Biosynthesis CL(18:0/18:2(9Z,12Z)/18:0/22:6(4Z,7Z,10Z,13Z,16Z,19Z)) (SMP0028211, PW029088)

Organism: Homo sapiens
Category: Metabolic

## Reactions
1. NADH + Dihydroxyacetone phosphate + Hydrogen Ion => NAD + Glycerol 3-phosphate; enzyme: Glycerol-3-phosphate dehydrogenase [NAD(+)], cytoplasmic (GPD1)
2. Stearoyl-CoA + Glycerol 3-phosphate => Coenzyme A + LPA(18:0/0:0); enzyme: Glycerol-3-phosphate acyltransferase 1, mitochondrial (GPAM)
3. Linoleoyl-CoA + LPA(18:0/0:0) => Coenzyme A + PA(18:0/18:2(9Z,12Z)); enzyme: 1-acyl-sn-glycerol-3-phosphate acyltransferase epsilon (AGPAT5)
4. Cytidine triphosphate + PA(18:0/18:2(9Z,12Z)) => CDP-DG(18:0/18:2(9Z,12Z)) + Pyrophosphate; enzyme: Phosphatidate cytidylyltransferase 2 (CDS2); EC 2.7.7.41
5. CDP-DG(18:0/18:2(9Z,12Z)) + Glycerol 3-phosphate => Cytidine monophosphate + PGP(18:0/18:2(9Z,12Z)); enzyme: CDP-diacylglycerol--glycerol-3-phosphate 3-phosphatidyltransferase, mitochondrial (PGS1); EC 2.7.8.5
6. Water + PGP(18:0/18:2(9Z,12Z)) => PG(18:0/18:2(9Z,12Z)) + Phosphate; enzyme: Phosphatidylglycerophosphatase and protein-tyrosine phosphatase 1 (PTPMT1)
7. PG(18:0/18:2(9Z,12Z)) + CDP-DG(18:0/22:6(4Z,7Z,10Z,13Z,16Z,19Z)) => Cytidine monophosphate + CL(18:0/18:2(9Z,12Z)/18:0/22:6(4Z,7Z,10Z,13Z,16Z,19Z)); enzyme: Cardiolipin synthase (CRLS1)

## Linked pathways
Glycolysis via Dihydroxyacetone phosphate

## Proteins
Phosphatidate cytidylyltransferase 2 (CDS2, O95674); Cardiolipin synthase (CRLS1, Q9UJA2); CDP-diacylglycerol--glycerol-3-phosphate 3-phosphatidyltransferase, mitochondrial (PGS1, Q32NB8); Glycerol-3-phosphate acyltransferase 1, mitochondrial (GPAM, Q9HCL2); Glycerol-3-phosphate dehydrogenase [NAD(+)], cytoplasmic (GPD1, P21695); Phosphatidylglycerophosphatase and protein-tyrosine phosphatase 1 (PTPMT1, Q8WUK0); 1-acyl-sn-glycerol-3-phosphate acyltransferase epsilon (AGPAT5, Q9NUQ2)

## Metabolites
CDP-DG(18:0/18:2(9Z,12Z)); CDP-DG(18:0/22:6(4Z,7Z,10Z,13Z,16Z,19Z)); CL(18:0/18:2(9Z,12Z)/18:0/22:6(4Z,7Z,10Z,13Z,16Z,19Z)); Coenzyme A; Cytidine monophosphate; Cytidine triphosphate; Dihydroxyacetone phosphate; Glycerol 3-phosphate; Hydrogen Ion; LPA(18:0/0:0); Linoleoyl-CoA; NAD; NADH; PA(18:0/18:2(9Z,12Z)); PG(18:0/18:2(9Z,12Z)); PGP(18:0/18:2(9Z,12Z)); Phosphate; Pyrophosphate; Stearoyl-CoA; Water

## Description
Cardiolipin (CL) is an important component of the inner mitochondrial membrane where it constitutes about 20% of the total lipid composition. It is essential for the optimal function of numerous enzymes that are involved in mitochondrial energy metabolism. (Wikipedia) Cardiolipin biosynthesis occurs mainly in the mitochondria, but there also exists an alternative synthesis route for CDP-diacylglycerol that takes place in the endoplasmic reticulum. This second route may supplement this pathway. All membrane-localized enzymes are coloured dark green in the image. First, dihydroxyacetone phosphate (or glycerone phosphate) from glycolysis is used by the cytosolic enzyme glycerol-3-phosphate dehydrogenase [NAD(+)] to synthesize sn-glycerol 3-phosphate. Second, the mitochondrial outer membrane enzyme glycerol-3-phosphate acyltransferase esterifies an acyl-group to the sn-1 position of sn-glycerol 3-phosphate to form 1-acyl-sn-glycerol 3-phosphate (lysophosphatidic acid or LPA). Third, the enzyme 1-acyl-sn-glycerol-3-phosphate acyltransferase converts LPA into phosphatidic acid (PA or 1,2-diacyl-sn-glycerol 3-phosphate) by esterifying an acyl-group to the sn-2 position of the glycerol backbone. PA is then transferred to the inner mitochondrial membrane to continue cardiolipin synthesis. Fourth, magnesium-dependent phosphatidate cytidylyltransferase catalyzes the conversion of PA into CDP-diacylglycerol. Fifth, CDP-diacylglycerol--glycerol-3-phosphate 3-phosphatidyltransferase synthesizes phosphatidylglycerophosphate (PGP). Sixth, phosphatidylglycerophosphatase and protein-tyrosine phosphatase dephosphorylates PGP to form phosphatidylglycerol (PG). Last, cardiolipin synthase catalyzes the synthesis of cardiolipin by transferring a phosphatidyl group from a second CDP-diacylglycerol to PG. It requires a divalent metal cation cofactor.

## References
PMID 16678169, PMID 21173190, PMID 22409430, PMID 18238778, PMID 16460752, PMID 24549054, PMID 7772607, PMID 14702039, PMID 17974005